A KEGG organism pathway
Organism: Corynebacterium glutamicum AR1 (Prokaryotes > Bacteria > Actinomycetota > Corynebacterium)
Genes are placed on KEGG's reference pathway by orthology. The organism may not use every step.
Only part of this genome's gene assignments is listed here.

## Genes
  dnaK (CGLAR1_13425): molecular chaperone DnaK [K04043]
  groEL (CGLAR1_03455): molecular chaperone GroEL [K04077; EC 5.6.1.7]
  groEL (CGLAR1_13045): molecular chaperone GroEL [K04077; EC 5.6.1.7]

This pathway is Integrated stress response (ISR) signaling pathway - Corynebacterium glutamicum AR1.
KEGG pathway cgq04156
Class: Cellular Processes > Cell growth and death
